The Consensus Genome-Scale Metabolic Model of Yeast (hongzhonglu/digital_cell_course): Glycolysis / gluconeogenesis
Organism: Saccharomyces cerevisiae S288C
28 reactions and 44 genes.

1. mitochondrial alcohol dehydrogenase (r_0165), EC 1.1.1.1
   acetaldehyde + H+ + NADH -> ethanol + NAD  (mitochondrion)
   Genes: ADH4 [YGL256W] or ADH3 [YMR083W]
   Evidence: PMID 12499363

2. aldehyde dehydrogenase (acetylaldehyde, NAD) (r_0174), EC 1.2.1.5
   acetaldehyde + H2O + NAD -> acetate + 2 H+ + NADH  (mitochondrion)
   Genes: ALD4 [YOR374W]
   Evidence: PMID 15256563

3. D-fructose 1-phosphate D-glyceraldehyde-3-phosphate-lyase (r_0322), EC 4.1.2.13
   D-fructose 1-phosphate <-> D-glyceraldehyde + dihydroxyacetone phosphate  (cytoplasm)
   Genes: FBA1 [YKL060C]

4. fructose-bisphosphate aldolase (r_0450), EC 4.1.2.13
   D-fructose 1,6-bisphosphate <-> dihydroxyacetone phosphate + glyceraldehyde 3-phosphate  (cytoplasm)
   Genes: FBA1 [YKL060C]
   Evidence: PMID 8435847

5. sedoheptulose 1,7-bisphosphate D-glyceraldehyde-3-phosphate-lyase (r_0990), EC 4.1.2.13
   sedoheptulose 1,7-bisphosphate <-> D-erythrose 4-phosphate + dihydroxyacetone phosphate  (cytoplasm)
   Genes: FBA1 [YKL060C]

6. triose-phosphate isomerase (r_1054), EC 5.3.1.1
   dihydroxyacetone phosphate <-> glyceraldehyde 3-phosphate  (cytoplasm)
   Genes: TPI1 [YDR050C]
   Evidence: PMID 6759603

7. glyceraldehyde-3-phosphate dehydrogenase (r_0486), EC 1.2.1.12
   glyceraldehyde 3-phosphate + NAD + phosphate <-> 1,3-bisphospho-D-glycerate + H+ + NADH  (cytoplasm)
   Genes: TDH3 [YGR192C] or TDH1 [YJL052W] or TDH2 [YJR009C]
   Evidence: PMID 3905788

8. diphosphoglyceromutase (r_0356), EC 5.4.2.11
   1,3-bisphospho-D-glycerate <-> 2,3-bisphospho-D-glyceric acid + H+  (cytoplasm)
   Genes: GPM1 [YKL152C]
   Evidence: PMID 6313356

9. phosphoglycerate kinase (r_0892), EC 2.7.2.3
   1,3-bisphospho-D-glycerate + ADP <-> 3-phosphonato-D-glycerate(3-) + ATP  (cytoplasm)
   Genes: PGK1 [YCR012W]
   Evidence: PMID 6347186

10. phosphoglycerate mutase (r_0893), EC 5.4.2.11
   3-phosphonato-D-glycerate(3-) <-> 2-phospho-D-glyceric acid  (cytoplasm)
   Genes: YOR283W or GPM1 [YKL152C]
   Evidence: PMID 3033435

11. enolase (r_0366), EC 4.2.1.11
   2-phospho-D-glyceric acid <-> H2O + phosphoenolpyruvate  (cytoplasm)
   Genes: ERR2 [YPL281C] or ENO1 [YGR254W] or ENO2 [YHR174W] or ERR3 [YMR323W] or ERR1 [YOR393W]
   Evidence: PMID 7520111

12. pyruvate kinase (r_0962), EC 2.7.1.40
   ADP + H+ + phosphoenolpyruvate -> ATP + pyruvate  (cytoplasm)
   Genes: CDC19 [YAL038W] or PYK2 [YOR347C]
   Evidence: PMID 6185493

13. pyruvate decarboxylase (r_0959), EC 4.1.1.-, 4.1.1.1, 4.1.1.43, 4.1.1.74
   H+ + pyruvate -> acetaldehyde + CO2  (cytoplasm)
   Genes: PDC6 [YGR087C] or PDC1 [YLR044C] or PDC5 [YLR134W]

14. aldehyde dehydrogenase (acetaldehyde, NADP) (r_0173), EC 1.2.1.4
   acetaldehyde + H2O + NADP(+) -> acetate + 2 H+ + NADPH  (cytoplasm)
   Genes: ALD6 [YPL061W]
   Evidence: PMID 15256563

15. pyruvate decarboxylase (acetoin-forming) (r_0960), EC 4.1.1.-, 4.1.1.1, 4.1.1.43, 4.1.1.74
   acetaldehyde + H+ + pyruvate -> (R)-acetoin + CO2  (cytoplasm)
   Genes: PDC6 [YGR087C] or PDC1 [YLR044C] or PDC5 [YLR134W]
   Evidence: PMID 12902239

16. alcohol dehydrogenase, (acetaldehyde to ethanol) (r_2115), EC 1.1.1.1
   acetaldehyde + H+ + NADH -> ethanol + NAD  (cytoplasm)
   Genes: ADH5 [YBR145W] or ADH1 [YOL086C]
   Evidence: PMID 12499363

17. alcohol dehydrogenase (ethanol to acetaldehyde) (r_0163), EC 1.1.1.1
   ethanol + NAD -> acetaldehyde + H+ + NADH  (cytoplasm)
   Genes: ADH2 [YMR303C]
   Evidence: PMID 12702265

18. acetaldehyde dehydrogenase (r_2116), EC 1.2.1.3
   acetaldehyde + H2O + NAD -> acetate + 2 H+ + NADH  (cytoplasm)
   Genes: HFD1 [YMR110C] or ALD2 [YMR170C] or ALD5 [YER073W] or ALD4 [YOR374W]
   Note: MetaNetX ID curated (PR #220) | KEGG ID curated (PR #220) | model.S(601,851) curated (PR #222)

19. hexokinase (D-fructose:ATP) (r_0533), EC 2.7.1.1
   ATP + D-fructose -> ADP + D-fructose 6-phosphate + H+  (cytoplasm)
   Genes: NGK1 [YLR446W] or HXK1 [YFR053C] or HXK2 [YGL253W]

20. glucose-6-phosphate isomerase (r_0467), EC 5.3.1.9
   D-glucose 6-phosphate <-> D-fructose 6-phosphate  (cytoplasm)
   Genes: PGI1 [YBR196C]
   Evidence: PMID 8435847
   Note: alternative MetaNetX ID MNXR130328 (PR #220)

21. phosphofructokinase (r_0886), EC 2.7.1.11
   ATP + D-fructose 6-phosphate -> ADP + D-fructose 1,6-bisphosphate + H+  (cytoplasm)
   Genes: PFK1 [YGR240C] and PFK2 [YMR205C]
   Evidence: PMID 3007939

22. hexokinase (D-glucose:ATP) (r_0534), EC 2.7.1.1, 2.7.1.2
   ATP + D-glucose -> ADP + D-glucose 6-phosphate + H+  (cytoplasm)
   Genes: NGK1 [YLR446W] or GLK1 [YCL040W] or HXK1 [YFR053C] or HXK2 [YGL253W] or EMI2 [YDR516C]
   Evidence: PMID 6394965

23. hexokinase (D-mannose:ATP) (r_0535), EC 2.7.1.1
   ATP + D-mannose -> ADP + D-mannose 6-phosphate + H+  (cytoplasm)
   Genes: NGK1 [YLR446W] or HXK1 [YFR053C] or HXK2 [YGL253W]

24. pyruvate dehydrogenase (r_0961), EC 1.2.4.1, 1.8.1.4, 2.3.1.12
   CoA + NAD + pyruvate -> acetyl-CoA + CO2 + NADH  (mitochondrion)
   Genes: PDB1 [YBR221C] and PDA1 [YER178W] and LPD1 [YFL018C] and PDX1 [YGR193C] and LAT1 [YNL071W]
   Evidence: PMID 8433986

25. alpha-D-Glucose 6-phosphate ketol-isomerase (r_4288), EC 5.1.3.15
   alpha-D-Glucose 6-phosphate <-> beta-D-Glucose 6-phosphate  (cytoplasm)
   Genes: YMR099C
   Note: added after new annotation (PR #142)

26. D-glucose 1-epimerase (r_4750), EC 5.1.3.3
   alpha-D-Glucose <-> beta-D-Glucose  (cytoplasm)
   Genes: GAL10 [YBR019C]
   Note: New rxns from databases curation (PR #304)

27. phosphofructokinase (s7p) (r_0887), EC 2.7.1.11
   ATP + sedoheptulose 7-phosphate -> ADP + H+ + sedoheptulose 1,7-bisphosphate  (cytoplasm)
   Genes: PFK1 [YGR240C] and PFK2 [YMR205C]

28. sedoheptulose bisphosphatase (r_2126), EC 3.1.3.37
   H2O + sedoheptulose 1,7-bisphosphate -> phosphate + sedoheptulose 7-phosphate  (cytoplasm)
   Genes: SHB17 [YKR043C]
   Evidence: PMID 21663798, 22672422
   Note: model.S(610,855) curated (PR #222)

Genes: ADH2, ADH4, ADH3, ALD6, ALD4, FBA1, GPM1, ERR2, ENO1, ENO2, ERR3, ERR1, PGI1, TDH3, TDH1, TDH2, NGK1, HXK1, HXK2, GLK1, EMI2, PFK1, PFK2, PGK1, YOR283W, PDC6, PDC1, PDC5, PDB1, PDA1, LPD1, PDX1, LAT1, CDC19, PYK2, TPI1, ADH5, ADH1, HFD1, ALD2, ALD5, SHB17, YMR099C, GAL10